One subsystem of AGORA2 Staphylococcus aureus M1374, a genome-scale metabolic model of Staphylococcus aureus M1374, version 2.01: 11 reactions and 11 genes.

- D-Erythrose 4-phosphate + Water + Phosphoenolpyruvate -> 2-Dehydro-3-deoxy-D-arabino-heptonate 7-phosphate + hydrogenphosphate in the cytosol. 3-deoxy-D-arabino-heptulosonate 7-phosphate synthetase (EC 4.1.2.15), encoded by unknown genes and WWO_RS12175.
- 2-Dehydro-3-deoxy-D-arabino-heptonate 7-phosphate -> 3-Dehydroquinate + hydrogenphosphate in the cytosol. 3-dehydroquinate synthase (EC 4.2.3.4), encoded by WWO_RS10855.
- 3-Dehydroquinate -> 3-Dehydroshikimate + Water in the cytosol. 3-dehydroquinate dehydratase, irreversible (EC 4.2.1.10), encoded by WWO_RS07830.
- 3-Dehydroshikimate + proton + Nicotinamide adenine dinucleotide phosphate - reduced <-> Nicotinamide adenine dinucleotide phosphate + Shikimate in the cytosol. shikimate dehydrogenase (EC 1.1.1.25), encoded by WWO_RS11490.
- ATP + Shikimate -> ADP + proton + Shikimate 5-phosphate in the cytosol. shikimate kinase (EC 2.7.1.71), encoded by 1169275.3.1407_1.peg.
- Phosphoenolpyruvate + Shikimate 5-phosphate <-> 5-O-(1-Carboxyvinyl)-3-phosphoshikimate + hydrogenphosphate in the cytosol. 3-phosphoshikimate 1-carboxyvinyltransferase (EC 2.5.1.19), encoded by 1169275.3.1332_6.peg.
- 5-O-(1-Carboxyvinyl)-3-phosphoshikimate -> chorismate + hydrogenphosphate in the cytosol. chorismate synthase (EC 4.2.3.5), encoded by 1169275.3.1334.peg.
- chorismate -> Prephenate in the cytosol. chorismate mutase (EC 5.4.99.5), encoded by 1169275.3.1602_10.peg.
- L-Arogenate + Oxaloacetate <-> L-aspartate + Prephenate in the cytosol. L-arogenate:2-oxoglutarate aminotransferase (EC 2.6.1.57), encoded by 1169275.3.1859_21.peg or 1169275.3.643_17.peg.
- proton + Prephenate -> Carbon dioxide + Water + keto-phenylpyruvate in the cytosol. prephenate dehydratase (EC 4.2.1.51), encoded by 1169275.3.1838_13.peg.
- 2-Oxoglutarate + L-phenylalanine <-> L-glutamate + keto-phenylpyruvate in the cytosol. Phenylalanine Transaminase (EC 2.6.1.1, 2.6.1.42, 2.6.1.5, 2.6.1.57, 2.6.1.58, 2.6.1.9), encoded by 1169275.3.1859_21.peg or 1169275.3.643_17.peg.

Genes: 1169275.3.1602_10.peg, 1169275.3.1334.peg, WWO_RS12175, WWO_RS10855, WWO_RS07830, 1169275.3.1859_21.peg, 1169275.3.643_17.peg, 1169275.3.1838_13.peg, 1169275.3.1332_6.peg, WWO_RS11490, 1169275.3.1407_1.peg

Subsystem: Phenylalanine metabolism